SRR9206371.asm1 (Gibbons-Lab/2021_microbiome_course_data): Transport, extracellular
Organism: an organism or community that the file does not name
33 reactions and 20 genes.
The model file names no subsystems; reactions are grouped by the subsystem or pathway that their identifiers have in BiGG, VMH, KEGG or MetaCyc, so a group may be only a fragment of its pathway.

1. Acetaldehyde reversible transport
   Acetaldehyde [extracellular space] ⇌ Acetaldehyde [cytosol]
   Genes: none (spontaneous)

2. Transport of N-Acetyl-L-Glutamate, Diffusion
   N-Acetyl-L-glutamate [cytosol] ⇌ N-Acetyl-L-glutamate [extracellular space]

3. N-acetyl-D-mannosamine transport via PTS
   N-Acetyl-D-mannosamine [extracellular space] + Phosphoenolpyruvate [cytosol] → N-Acetyl-D-mannosamine 6-phosphate [cytosol] + Pyruvate [cytosol]
   Genes: k141_56_62

4. 2 oxoglutarate reversible transport via symport
   2-Oxoglutarate [extracellular space] + H+ [extracellular space] → 2-Oxoglutarate [cytosol] + H+ [cytosol]
   Genes: k141_48_203

5. L alanine reversible transport via proton symport
   L-Alanine [extracellular space] + H+ [extracellular space] → L-Alanine [cytosol] + H+ [cytosol]
   Genes: k141_62_153

6. Alanine-Sodium symporter
   L-Alanine [extracellular space] + Sodium [extracellular space] → L-Alanine [cytosol] + Sodium [cytosol]
   Genes: k141_62_153 or k141_62_235

7. L-asparagine transport in via sodium symport
   L-Asparagine [extracellular space] + Sodium [extracellular space] → L-Asparagine [cytosol] + Sodium [cytosol]
   Genes: k141_62_235

8. Benzoate transport (diffusion)
   Benzoate [extracellular space] ⇌ Benzoate [cytosol]
   Genes: none (spontaneous)

9. CAATPS
   ATP [cytosol] + 2 Calcium [cytosol] + H2O [cytosol] → ADP [cytosol] + 2 Calcium [extracellular space] + H+ [extracellular space] + Phosphate [cytosol]
   Genes: k141_26_9

10. CO2 transporter via diffusion
   CO2 [extracellular space] ⇌ CO2 [cytosol]
   Genes: k141_48_77 (can also be spontaneous)

11. Ethanolamine transport via diffusion  extracellular
   Ethanolamine [extracellular space] ⇌ Ethanolamine [cytosol]

12. Iron  II  transport
   Fe2+ [extracellular space] → Fe2+ [cytosol]
   Genes: k141_25_86 or k141_4_20 or k141_4_432 or k141_56_44

13. Formate transport via diffusion
   Formate [cytosol] → Formate [extracellular space]
   Genes: k141_29_169

14. Glycoaldehydye reversible transport
   Glycolaldehyde [extracellular space] ⇌ Glycolaldehyde [cytosol]

15. Glyceraldehyde facilitated diffusion
   D-Glyceraldehyde [extracellular space] ⇌ D-Glyceraldehyde [cytosol]
   Genes: k141_48_77

16. Glycerol transport via channel
   Glycerol [cytosol] ⇌ Glycerol [extracellular space]
   Genes: k141_48_77

17. Glycine reversible transport via proton symport
   Glycine [extracellular space] + H+ [extracellular space] → Glycine [cytosol] + H+ [cytosol]
   Genes: k141_62_153

18. Glycine transport via sodium symport
   Glycine [extracellular space] + Sodium [extracellular space] → Glycine [cytosol] + Sodium [cytosol]
   Genes: k141_62_153 or k141_62_235

19. Guanine transport
   Guanine [extracellular space] ⇌ Guanine [cytosol]
   Genes: k141_48_33

20. H2O transport via diffusion
   H2O [extracellular space] ⇌ H2O [cytosol]
   Genes: k141_48_77 (can also be spontaneous)

21. Lactose transport via proton symport
   H+ [extracellular space] + Lactose [extracellular space] → H+ [cytosol] + Lactose [cytosol]

22. D mannose transport in via proton symport
   H+ [extracellular space] + D-Mannose [extracellular space] → H+ [cytosol] + D-Mannose [cytosol]
   Genes: k141_31_19 or k141_62_125

23. Sodium proton antiporter  HNA is 11
   H+ [extracellular space] + Sodium [cytosol] → H+ [cytosol] + Sodium [extracellular space]
   Genes: k141_26_43 or k141_26_80 or k141_59_19 or k141_62_384

24. Nicotinamide acid uptake
   Nicotinamide [extracellular space] ⇌ Nicotinamide [cytosol]

25. Ammonia reversible transport
   Ammonium [extracellular space] ⇌ Ammonium [cytosol]
   Genes: k141_48_77

26. NO transport (diffusion)
   Nitric oxide [extracellular space] ⇌ Nitric oxide [cytosol]

27. Octadecenoate  n C181  transport in via uniport
   Octadecenoate (n-C18:1) [extracellular space] ⇌ Octadecenoate (n-C18:1) [cytosol]

28. Heme transport
   Protoheme [extracellular space] ⇌ Protoheme [cytosol]

29. Phosphate reversible transport via symport
   H+ [extracellular space] + Phosphate [extracellular space] → H+ [cytosol] + Phosphate [cytosol]
   Genes: k141_62_158

30. Spermidine transport in via proton antiport
   H+ [extracellular space] + Spermidine [cytosol] → H+ [cytosol] + Spermidine [extracellular space]
   Genes: k141_4_290

31. Thymine reversible transport via facilated diffusion
   Thymine [extracellular space] ⇌ Thymine [cytosol]
   Genes: k141_48_33

32. Uracil transport via facilated diffusion
   Uracil [extracellular space] ⇌ Uracil [cytosol]
   Genes: k141_48_33

33. D xylose reversible transport
   D-Xylose [extracellular space] ⇌ D-Xylose [cytosol]